One subsystem of KBase model GCF_000012885.1, a genome-scale metabolic model of Syntrophotalea carbinolica DSM 2380: 6 reactions and 4 genes.
The model file names no subsystems; reactions are grouped by the subsystem or pathway that their identifiers have in BiGG, VMH, KEGG or MetaCyc, so a group may be only a fragment of its pathway.

1. Maltose alpha-D-glucosylmutase, EC 5.4.99.16
   Maltose ⇌ TRHL  (cytosol)
   Genes: PCAR_RS16810

2. Trehalose-6-phosphate phosphohydrolase, EC 3.1.3.12
   H2O + Trehalose 6-phosphate → Phosphate + TRHL  (cytosol)
   Genes: PCAR_RS00830

3. Amylomaltase (maltotriose), EC 2.4.1.25, 2.4.1.8, 3.2.1.20
   Maltose + Amylotriose ⇌ D-Glucose + Maltotetraose  (cytosol)
   Genes: PCAR_RS03505

4. Amylomaltase (maltotetraose), EC 2.4.1.25, 2.4.1.8, 3.2.1.20
   Maltose + Maltotetraose ⇌ D-Glucose + Maltopentaose  (cytosol)
   Genes: PCAR_RS03505

5. Amylomaltase (maltopentaose), EC 2.4.1.25, 2.4.1.8, 3.2.1.20
   Maltose + Maltopentaose ⇌ D-Glucose + Maltohexaose  (cytosol)
   Genes: PCAR_RS03505

6. CTP:alpha-D-glucose-1-phosphate cytidylyltransferase, EC 2.7.7.33
   CTP + Glucose-1-phosphate ⇌ PPi + CDP-glucose  (cytosol)
   Genes: PCAR_RS06475

Subsystem: Starch and sucrose metabolism